# Biosynthesis of various other secondary metabolites - Staphylococcus pseudintermedius ED99
KEGG pathway sdt00997
Organism: Staphylococcus pseudintermedius ED99 (Prokaryotes > Bacteria > Bacilli > Staphylococcus)
Genes are placed on KEGG's reference pathway by orthology. The organism may not use every step.
Class: Metabolism > Biosynthesis of other secondary metabolites

## Reactions
L-Ornithine <=> D-Ornithine (R00672, EC 5.1.1.12). Catalysed by ornithine racemase: SPSE_0635.
D-Ornithine => N5-Citryl-D-ornithine. D-Ornithine + Citrate + ATP <=> N5-Citryl-D-ornithine + AMP + Diphosphate (R12353, EC 6.3.2.58). Catalysed by D-ornithine---citrate ligase: SPSE_0632.
N5-Citryl-D-ornithine => Staphyloferrin A. N5-Citryl-D-ornithine + Citrate + ATP <=> Staphyloferrin A + AMP + Diphosphate (R12354, EC 6.3.2.57). Catalysed by staphyloferrin A synthase: SPSE_0634.
L-Serine => O-Phospho-L-serine. ATP + L-Serine <=> ADP + O-Phospho-L-serine (R12344, EC 2.7.1.225). Catalysed by L-serine kinase (ATP) / ParB family transcriptional regulator, heme-responsive regulator: SPSE_2116.
O-Phospho-L-serine => N-[(2S)-2-Amino-2-carboxyethyl]-L-glutamate. O-Phospho-L-serine + L-Glutamate <=> N-[(2S)-2-Amino-2-carboxyethyl]-L-glutamate + Orthophosphate (R11705, EC 2.5.1.140). Catalysed by N-(2-amino-2-carboxyethyl)-L-glutamate synthase: sbnA (SPSE_2124).
N-[(2S)-2-Amino-2-carboxyethyl]-L-glutamate => L-2,3-Diaminopropanoate. N-[(2S)-2-Amino-2-carboxyethyl]-L-glutamate + NAD+ + H2O <=> 2-Oxoglutarate + L-2,3-Diaminopropanoate + NADH + H+ (R11655, EC 1.5.1.51). Catalysed by N-[(2S)-2-amino-2-carboxyethyl]-L-glutamate dehydrogenase: sbnB (SPSE_2123).
L-2,3-Diaminopropanoate => 2-[(L-Alanin-3-ylcarbamoyl)methyl]-2-hydroxybutanedioate. ATP + L-2,3-Diaminopropanoate + Citrate <=> AMP + Diphosphate + 2-[(L-Alanin-3-ylcarbamoyl)methyl]-2-hydroxybutanedioate (R12308, EC 6.3.2.54). Catalysed by L-2,3-diaminopropanoate---citrate ligase: SPSE_2120.
2-[(L-Alanin-3-ylcarbamoyl)methyl]-2-hydroxybutanedioate => 2-[(2-Aminoethylcarbamoyl)methyl]-2-hydroxybutanedioate. 2-[(L-Alanin-3-ylcarbamoyl)methyl]-2-hydroxybutanedioate <=> 2-[(2-Aminoethylcarbamoyl)methyl]-2-hydroxybutanedioate + CO2 (R12309, EC 4.1.1.117). Catalysed by 2-[(L-alanin-3-ylcarbamoyl)methyl]-2-hydroxybutanedioate decarboxylase: SPSE_2117.
2-[(2-Aminoethylcarbamoyl)methyl]-2-hydroxybutanedioate => 2-[(L-Alanin-3-ylcarbamoyl)methyl]-3-(2-aminoethylcarbamoyl)-2-hydroxypropanoate. ATP + 2-[(2-Aminoethylcarbamoyl)methyl]-2-hydroxybutanedioate + L-2,3-Diaminopropanoate <=> AMP + Diphosphate + 2-[(L-Alanin-3-ylcarbamoyl)methyl]-3-(2-aminoethylcarbamoyl)-2-hydroxypropanoate (R12311, EC 6.3.2.55). Catalysed by 2-[(L-alanin-3-ylcarbamoyl)methyl]-3-(2-aminoethylcarbamoyl)-2-hydroxypropanoate/diaminobutyryl-citryl-ethanolamine synthase: SPSE_2119.
2-[(L-Alanin-3-ylcarbamoyl)methyl]-3-(2-aminoethylcarbamoyl)-2-hydroxypropanoate => Staphyloferrin B. ATP + 2-[(L-Alanin-3-ylcarbamoyl)methyl]-3-(2-aminoethylcarbamoyl)-2-hydroxypropanoate + 2-Oxoglutarate <=> AMP + Diphosphate + Staphyloferrin B (R12312, EC 6.3.2.56). Catalysed by staphyloferrin B/achromobactin synthase: SPSE_2122.
